Pathway: Non-homologous end-joining - Brevundimonas sp. GW460-12-10-14-LB2
KEGG pathway brg03450
Organism: Brevundimonas sp. GW460-12-10-14-LB2 (Prokaryotes > Bacteria > Alphaproteobacteria > Brevundimonas)
The steps and any description are KEGG's general ones. This genome's genes are matched to them by orthology.
Class: Genetic Information Processing > Replication and repair

[Genes]
A4249_10580: Ku protein [K10979]
A4249_10585: ATP-dependent DNA ligase [K01971; EC 6.5.1.1]
